Cornified envelope formation - Salmonella enterica subsp. enterica serovar Agona SL483
KEGG pathway sea04382
Organism: Salmonella enterica subsp. enterica serovar Agona SL483 (Prokaryotes > Bacteria > Enterobacteria > Salmonella)
Derived from the reference map by orthology, which does not show that the pathway is active here.
Class: Organismal Systems > Development and regeneration

[Genes]
* SeAg_B4708: O-Glycosyl hydrolase family 30 [K01201; EC 3.2.1.45]
* hutH (SeAg_B0827): histidine ammonia-lyase [K01745; EC 4.3.1.3]
